SRR9275368.asm1 (Gibbons-Lab/2021_microbiome_course_data): Glutamate metabolism
Organism: an organism or community that the file does not name
8 reactions and 15 genes.
The model file names no subsystems; reactions are grouped by the subsystem or pathway that their identifiers have in BiGG, VMH, KEGG or MetaCyc, so a group may be only a fragment of its pathway.

1. UDP N acetylglucosamine diphosphorylase (UDPACGLP), EC 2.7.7.23
   N-Acetyl-D-glucosamine 1-phosphate + H+ + UTP <=> Diphosphate + UDP-N-acetyl-D-galactosamine  (cytosol)
   Genes: k141_300_121

2. Glutamine synthetase (GLNS), EC 6.3.1.2
   ATP + L-Glutamate + Ammonium => ADP + L-Glutamine + H+ + Phosphate  (cytosol)
   Genes: k141_300_219 or k141_316_162

3. Glutaminase (GLUN), EC 1.4.1.13, 1.4.7.1, 3.5.1.2, 3.5.1.38, 4.3.3.6, 6.3.4.2, 6.3.5.2, 6.3.5.4, 6.3.5.5
   L-Glutamine + H2O => L-Glutamate + Ammonium  (cytosol)
   Genes: k141_143_101 or k141_143_33 or k141_250_89 or k141_250_90 or k141_316_108 or (k141_163_91 and k141_163_92)

4. Glutamate Decarboxylase (GLUDC), EC 4.1.1.15
   L-Glutamate + H+ => 4-Aminobutanoate + CO2  (cytosol)
   Genes: k141_95_2

5. Glutamate dehydrogenase  NAD (GLUDxi), EC 1.4.1.2, 1.4.1.3, 1.4.1.4
   L-Glutamate + H2O + Nicotinamide adenine dinucleotide <=> 2-Oxoglutarate + H+ + Nicotinamide adenine dinucleotide - reduced + Ammonium  (cytosol)
   Genes: k141_1_27

6. Glutamate dehydrogenase (NADP) (GLUDy), EC 1.4.1.13, 1.4.1.3, 1.4.1.4
   L-Glutamate + H2O + Nicotinamide adenine dinucleotide phosphate <=> 2-Oxoglutarate + H+ + Nicotinamide adenine dinucleotide phosphate - reduced + Ammonium  (cytosol)
   Genes: k141_1_27 or (k141_143_100 and k141_1_65)

7. Glutamate synthase  NADH2 (GLUSx), EC 1.4.1.14
   2-Oxoglutarate + L-Glutamine + H+ + Nicotinamide adenine dinucleotide - reduced => 2 L-Glutamate + Nicotinamide adenine dinucleotide  (cytosol)
   Genes: k141_143_100 or k141_143_101 or k141_300_79 or (k141_143_100 and k141_143_101)

8. Glutamate synthase (NADPH) (GLUSy), EC 1.4.1.13
   2-Oxoglutarate + L-Glutamine + H+ + Nicotinamide adenine dinucleotide phosphate - reduced => 2 L-Glutamate + Nicotinamide adenine dinucleotide phosphate  (cytosol)
   Genes: k141_143_100 or k141_143_101 or k141_300_79 or (k141_143_100 and k141_143_101) or (k141_143_100 and k141_1_65)